Organism: Mus musculus
Category: Metabolite Pathway / Metabolic

Summary:
A triglyceride (TG, triacylglycerol, TAG, or triacylglyceride) is an ester derived from glycerol and three fatty acids. Triglycerides are the main constituents of body fat in humans and other animals, as well as vegetable fat. They are also present in the blood to enable the bidirectional transference of adipose fat and blood glucose from the liver, and are a major component of human skin oils. (Wikipedia) De novo biosynthesis of triglycerides is also known as the phosphatidic acid pathway, and it is mainly associated with the liver and adipose tissue. All membrane-localized enzymes are coloured dark green in the image. First, dihydroxyacetone phosphate (or glycerone phosphate) from glycolysis is used by the cytosolic enzyme glycerol-3-phosphate dehydrogenase [NAD(+)] to synthesize sn-glycerol 3-phosphate. Second, the mitochondrial outer membrane enzyme glycerol-3-phosphate acyltransferase esterifies an acyl-group to the sn-1 position of sn-glycerol 3-phosphate to form 1-acyl-sn-glycerol 3-phosphate (lysophosphatidic acid or LPA). The next three steps are localized to the endoplasmic reticulum membrane. The enzyme 1-acyl-sn-glycerol-3-phosphate acyltransferase converts LPA into phosphatidic acid (1,2-diacyl-sn-glycerol 3-phosphate) by esterifying an acyl-group to the sn-2 position of the glycerol backbone. Next, magnesium-dependent phosphatidate phosphatase catalyzes the conversion of phosphatidic acid into diacylglycerol. Last, the enzyme diacylglycerol O-acyltransferase synthesizes triacylglycerol from diacylglycerol and a fatty acyl-CoA.

Reactions among these elements:
1. Dihydroxyacetone phosphate + NADH => Glycerol 3-phosphate + NAD; catalysed by Glycerol-3-phosphate dehydrogenase [NAD(+)], cytoplasmic (Gpd1)
2. Docosadienoyl-CoA + Glycerol 3-phosphate => Coenzyme A + LysoPA(22:2(13Z,16Z)/0:0); catalysed by Glycerol-3-phosphate acyltransferase (Gpam)
3. LysoPA(22:2(13Z,16Z)/0:0) + Stearidonoyl-CoA => Coenzyme A + PA(22:2(13Z,16Z)/18:4(6Z,9Z,12Z,15Z)); catalysed by 1-Acyl-sn-glycerol-3-phosphate acyltransferase
4. PA(22:2(13Z,16Z)/18:4(6Z,9Z,12Z,15Z)) + Water => DG(22:2(13Z,16Z)/18:4(6Z,9Z,12Z,15Z)/0:0) + Phosphate; catalysed by Phosphatidate phosphatase
5. DG(22:2(13Z,16Z)/18:4(6Z,9Z,12Z,15Z)/0:0) + Stearidonoyl-CoA => TG(22:2(13Z,16Z)/18:4(6Z,9Z,12Z,15Z)/18:4(6Z,9Z,12Z,15Z)) + Coenzyme A; catalysed by Diacylglycerol O-acyltransferase

Proteins:
Glycerol-3-phosphate dehydrogenase [NAD(+)], cytoplasmic (Gpd1, P13707); Glycerol-3-phosphate dehydrogenase [NAD(+)], cytoplasmic (Gpd1, Q5DTS5); Glycerol-3-phosphate acyltransferase; 1-acyl-sn-glycerol-3-phosphate acyltransferase

Genes in the diagram:
Gpam, Agpat1, Lpin1, Dgat1

Metabolites:
Coenzyme A; DG(22:2(13Z,16Z)/18:4(6Z,9Z,12Z,15Z)/0:0); Dihydroxyacetone phosphate; Docosadienoyl-CoA; Glycerol 3-phosphate; Hydrogen Ion; LysoPA(22:2(13Z,16Z)/0:0); NAD; NADH; PA(22:2(13Z,16Z)/18:4(6Z,9Z,12Z,15Z)); Phosphate; Stearidonoyl-CoA; TG(22:2(13Z,16Z)/18:4(6Z,9Z,12Z,15Z)/18:4(6Z,9Z,12Z,15Z)); Water

References:
PMID 3027100, PMID 3755721, PMID 3015943, PMID 1721057, PMID 16682971, PMID 16141072, PMID 9299423, PMID 14656967, PMID 15367102, PMID 11792863, PMID 11138012, PMID 9789033

Pathway: De Novo Triacylglycerol Biosynthesis TG(22:2(13Z,16Z)/18:4(6Z,9Z,12Z,15Z)/18:4(6Z,9Z,12Z,15Z)) (SMP0138252)